One subsystem of Pseudomonas putida KT2440 SEED model (ModelSEED/ProjectNotebooks), a genome-scale metabolic model of Pseudomonas putida KT2440: 33 reactions and 25 genes.
The model file names no subsystems; reactions are grouped by the subsystem or pathway that their identifiers have in BiGG, VMH, KEGG or MetaCyc, so a group may be only a fragment of its pathway.

- H2O + Hydrouracil -> H+ + 3-Ureidopropanoate in the cytosol. 5,6-Dihydrouracil amidohydrolase (EC 3.5.2.2), encoded by unknown gene.
- H2O + 2 H+ + 3-Ureidopropanoate -> CO2 + NH3 + beta-Alanine in the cytosol. N-Carbamoyl-beta-alanine amidohydrolase (EC 3.5.1.6), encoded by peg.606.
- NADP + Hydrouracil <-> NADPH + H+ + Uracil in the cytosol. 5,6-Dihydrouracil:NADP+ oxidoreductase (EC 1.3.1.2), encoded by peg.3995.
- Phosphate + H+ + Uridine <-> Uracil + Ribose 1-phosphate in the cytosol. Uridine:orthophosphate ribosyltransferase (EC 2.4.2.3), encoded by unknown gene.
- Uracil + PRPP -> PPi + UMP in the cytosol. UMP:pyrophosphate phosphoribosyltransferase (EC 2.4.2.9), encoded by peg.737.
- H2O + UMP -> Phosphate + H+ + Uridine in the cytosol. Uridine 5'-monophosphate phosphohydrolase (EC 3.1.3.5), encoded by (peg.1607) or (peg.1402).
- ATP + UMP <-> ADP + UDP in the cytosol. ATP:nucleoside-phosphate phosphotransferase (EC 2.7.4.4), encoded by (peg.1757) or (peg.1580).
- H2O + 2 ATP + L-Glutamine + H2CO3 -> 2 ADP + Phosphate + L-Glutamate + H+ + Carbamoylphosphate in the cytosol. Carbon-dioxide:L-glutamine amido-ligase (ADP-forming, (EC 6.3.5.5), encoded by peg.4661 and peg.4662.
- L-Aspartate + Carbamoylphosphate -> Phosphate + 2 H+ + N-Carbamoyl-L-aspartate in the cytosol. Carbamoyl-phosphate:L-aspartate carbamoyltransferase (EC 2.1.3.2), encoded by peg.4930.
- H2O + S-Dihydroorotate <-> H+ + N-Carbamoyl-L-aspartate in the cytosol. (S)-Dihydroorotate amidohydrolase (EC 3.5.2.3), encoded by peg.1077.
- H2O + H+ + Cytosine -> NH3 + Uracil in the cytosol. Cytosine aminohydrolase (EC 3.5.4.1), encoded by peg.3163.
- ATP + CMP <-> ADP + CDP in the cytosol. ATP:CMP phosphotransferase (EC 2.7.4.14), encoded by peg.1757.
- ATP + CDP <-> ADP + CTP in the cytosol. ATP:nucleoside-diphosphate phosphatransferase (EC 2.7.4.6), encoded by peg.840 and peg.840.
- H2O + CTP + H+ -> NH3 + UTP in the cytosol. CTP aminohydrolase (EC 3.5.4.13), encoded by peg.1091.
- H2O + ATP + L-Glutamine + UTP -> ADP + Phosphate + L-Glutamate + CTP + 2 H+ in the cytosol. UTP:ammonia ligase(ADP-forming) (EC 6.3.4.2), encoded by peg.1597.
- ATP + UDP <-> ADP + UTP in the cytosol. ATP:nucleoside-diphosphate phosphatransferase (EC 2.7.4.6), encoded by peg.840 and peg.840.
- CDP + trdrd -> H2O + dCDP + trdox in the cytosol. 2'-Deoxycytidine diphosphate:oxidized-thioredoxin 2'-oxidoreductase (EC 1.17.4.1), encoded by peg.1167 and peg.1169.
- ATP + dCMP <-> ADP + dCDP in the cytosol. ATP:CMP phosphotransferase (EC 2.7.4.14), encoded by peg.1757.
- ATP + dCDP <-> ADP + dCTP in the cytosol. ATP:nucleoside-diphosphate phosphatransferase (EC 2.7.4.6), encoded by peg.840.
- H2O + H+ + dCTP -> NH3 + dUTP in the cytosol. dCTP aminohydrolase (EC 3.5.4.13), encoded by peg.1091.
- H2O + dUTP -> PPi + dUMP in the cytosol. dUTP nucleotidohydrolase (EC 3.6.1.19), encoded by peg.5217.
- 5-10-Methylenetetrahydrofolate + dUMP -> dTMP + Dihydrofolate in the cytosol. 5,10-Methylenetetrahydrofolate:dUMP C-methyltransferase (EC 2.1.1.45), encoded by peg.5072.
- ATP + dTMP <-> ADP + dTDP in the cytosol. ATP:dTMP phosphotransferase (EC 2.7.4.9), encoded by peg.3333.
- ATP + dTDP <-> ADP + TTP in the cytosol. ATP:nucleoside-diphosphate phosphatransferase (EC 2.7.4.6), encoded by peg.840.
- H2O + dTMP -> Phosphate + H+ + Thymidine in the cytosol. Thymidylate 5'-phosphohydrolase (EC 3.1.3.5), encoded by (peg.1607) or (peg.1402).
- ATP + dUDP <-> ADP + dUTP in the cytosol. ATP:nucleoside-diphosphate phosphatransferase (EC 2.7.4.6), encoded by peg.840.
- NADPH + H+ + trdox -> NADP + trdrd in the cytosol. TRDR (EC 1.8.1.9), encoded by (peg.777) or (peg.5000).
- UDP + trdrd -> H2O + dUDP + trdox in the cytosol. 2'-Deoxyuridine 5'-diphosphate:oxidized-thioredoxin (EC 1.17.4.1), encoded by peg.1167 and peg.1169.
- O2 + S-Dihydroorotate <-> H2O2 + Orotate in the cytosol. (S)-Dihydroorotate:oxygen oxidoreductase (EC 1.3.3.1), encoded by peg.2075.
- PPi + Orotidylic acid <-> PRPP + Orotate in the cytosol. Orotidine-5'-phosphate:pyrophosphate phosphoribosyltransferase (EC 2.4.2.10), encoded by peg.5222.
- H2O + dCMP -> Phosphate + H+ + Deoxycytidine in the cytosol. 2'-Deoxycytidine 5'-monophosphate phosphohydrolase (EC 3.1.3.5), encoded by (peg.1607) or (peg.1402).
- H2O + CMP -> Phosphate + H+ + Cytidine in the cytosol. Cytidine-5'-monophosphate phosphohydrolase (EC 3.1.3.5), encoded by (peg.1607) or (peg.1402).
- H+ + Orotidylic acid -> CO2 + UMP in the cytosol. Orotidine-5'-phosphate carboxy-lyase (EC 4.1.1.23), encoded by peg.1800.

Genes: peg.3995, peg.606, peg.4930, peg.4661, peg.4662, peg.3163, peg.1597, peg.1757, peg.1091, peg.2075, peg.1077, peg.3333, peg.5217, peg.840, peg.1607, peg.1402, peg.1800, peg.5222, peg.1167, peg.1169, peg.5072, peg.777, peg.5000, peg.1580, peg.737

Subsystem: Pyrimidine metabolism